BiGGr 562_60446: Transport
Organism: Escherichia coli (genome 562.60446)
132 reactions and 103 genes.
The model file names no subsystems; reactions are grouped by the subsystem or pathway that their identifiers have in BiGG, VMH, KEGG or MetaCyc, so a group may be only a fragment of its pathway.

- N-Acetylmuramate [extracellular space] -> N-Acetylmuramate [periplasm]. N-acetylmuramate transport via diffusion (extracellular to periplasm), encoded by IAJMOOJM_01806 or IAJMOOJM_01135 or IAJMOOJM_00692 or IAJMOOJM_04284.
- N-Acetylmuramate [periplasm] + phosphonatoenolpyruvate [cytosol] -> N-acetyl-beta-muramate 6-phosphate [cytosol] + pyruvate [cytosol]. N-acetylmuramate transport via PEP:Pyr PTS (periplasm), encoded by IAJMOOJM_04104 and IAJMOOJM_04105 and IAJMOOJM_04106 and IAJMOOJM_04090.
- nitrate [periplasm] + ubiquinol-8 [cytosol] -> H2O [periplasm] + nitrite [periplasm] + ubiquinone-8 [cytosol]. Nitrate reductase (Ubiquinol-8), encoded by IAJMOOJM_04294 and IAJMOOJM_04297 and IAJMOOJM_04295 and IAJMOOJM_04293 and IAJMOOJM_04296.
- 2 hydron [periplasm] + 3 menaquinol-8 [cytosol] + nitrite [periplasm] -> 2 H2O [periplasm] + 3 menaquinone-8 [cytosol] + ammonium [periplasm]. Nitrite Reductase (Menaquinole-8, periplasm), encoded by IAJMOOJM_02385 and IAJMOOJM_02384 and IAJMOOJM_02383 and IAJMOOJM_02382.
- Periplasmic protein disulfide isomerase I (reduced) [periplasm] + menaquinone-8 [cytosol] -> Periplasmic protein disulfide isomerase I (oxidized) [periplasm] + menaquinol-8 [cytosol]. DsbA protein reoxidation reaction (anaerobic), encoded by IAJMOOJM_00860 and IAJMOOJM_02627.
- 2 hydron [cytosol] + menaquinol-8 [cytosol] + nitrate [cytosol] -> H2O [cytosol] + 2 hydron [periplasm] + menaquinone-8 [cytosol] + nitrite [cytosol]. Nitrate reductase (Menaquinol-8) (periplasm), encoded by (IAJMOOJM_00626 and IAJMOOJM_00625 and IAJMOOJM_00627 and IAJMOOJM_00628) or (IAJMOOJM_00816 and IAJMOOJM_00813 and IAJMOOJM_00814 and IAJMOOJM_00815).
- hydron [periplasm] + thymidine [periplasm] <-> hydron [cytosol] + thymidine [cytosol]. thymidine transport in via proton symport (periplasm), encoded by IAJMOOJM_04116.
- adenosine [periplasm] + hydron [periplasm] <-> adenosine [cytosol] + hydron [cytosol]. adenosine transport in via proton symport (periplasm), encoded by IAJMOOJM_04116.
- cytidine [periplasm] + hydron [periplasm] <-> cytidine [cytosol] + hydron [cytosol]. cytidine transport in via proton symport (periplasm), encoded by IAJMOOJM_04116.
- 2 hydron [cytosol] + nitrate [cytosol] + ubiquinol-8 [cytosol] -> H2O [cytosol] + 2 hydron [periplasm] + nitrite [cytosol] + ubiquinone-8 [cytosol]. Nitrate reductase (Ubiquinol-8) (periplasm), encoded by (IAJMOOJM_00626 and IAJMOOJM_00625 and IAJMOOJM_00627 and IAJMOOJM_00628) or (IAJMOOJM_00816 and IAJMOOJM_00813 and IAJMOOJM_00814 and IAJMOOJM_00815).
- Coprogen [extracellular space] + hydron [periplasm] -> Coprogen [periplasm] + hydron [cytosol]. Coprogen transport via ton system (extracellular), encoded by IAJMOOJM_00919 and IAJMOOJM_00787 and IAJMOOJM_03536 and IAJMOOJM_03535.
- ATP(4-) [cytosol] + Coprogen [periplasm] + H2O [cytosol] -> ADP(3-) [cytosol] + Coprogen [cytosol] + hydron [cytosol] + phosphate [cytosol]. Coprogen transport via ABC system (periplasm), encoded by IAJMOOJM_01934 and IAJMOOJM_01932 and IAJMOOJM_01933.
- Fe-enterobactin [extracellular space] + hydron [periplasm] -> Fe-enterobactin [periplasm] + hydron [cytosol]. Fe-enterobactin transport via ton system (extracellular), encoded by IAJMOOJM_01535 and IAJMOOJM_00787 and IAJMOOJM_03536 and IAJMOOJM_03535.
- ATP(4-) [cytosol] + Fe-enterobactin [periplasm] + H2O [cytosol] -> ADP(3-) [cytosol] + Fe-enterobactin [cytosol] + hydron [cytosol] + phosphate [cytosol]. Fe-enterobactin transport via ABC system (periplasm), encoded by IAJMOOJM_01529 and IAJMOOJM_01526 and IAJMOOJM_01528 and IAJMOOJM_01530.
- Ferroxamine minus Fe(3) [periplasm] + hydron [periplasm] -> Ferroxamine minus Fe(3) [extracellular space] + hydron [cytosol]. Ferroxamine (minus Fe3) secretion (to extracellular), no gene assigned.
- Fe(III)hydoxamate, unloaded [periplasm] + hydron [periplasm] -> Fe(III)hydoxamate, unloaded [extracellular space] + hydron [cytosol]. Fe(III)hydroxamate unloaded secretion (extracellular), no gene assigned.
- Ferroxamine minus Fe(3) [cytosol] + hydron [periplasm] -> Ferroxamine minus Fe(3) [periplasm] + hydron [cytosol]. Ferroxamine (minus Fe3) secretion (to periplasm), no gene assigned.
- Ferrichrome minus Fe(III) [cytosol] + hydron [periplasm] -> Ferrichrome minus Fe(III) [periplasm] + hydron [cytosol]. Ferrichrome (minus Fe) secretion (to periplasm), no gene assigned.
- Ferrichrome minus Fe(III) [periplasm] + hydron [periplasm] -> Ferrichrome minus Fe(III) [extracellular space] + hydron [cytosol]. Ferrichrome (minus Fe) secretion (to extracellular), no gene assigned.
- 2 hydron [periplasm] + nitrite [periplasm] + 3 ubiquinol-8 [cytosol] -> 2 H2O [periplasm] + ammonium [periplasm] + 3 ubiquinone-8 [cytosol]. Nitrite Reductase (Ubiquinole-8, periplasm), encoded by IAJMOOJM_02385 and IAJMOOJM_02384 and IAJMOOJM_02383 and IAJMOOJM_02382.
- N-Acetyl-D-glucosamine(anhydrous)N-Acetylmuramyl-tripeptide [periplasm] + hydron [periplasm] -> N-Acetyl-D-glucosamine(anhydrous)N-Acetylmuramyl-tripeptide [cytosol] + hydron [cytosol]. GlcNAc-anhMurNAc tripeptide transport in via proton symport (periplasm), encoded by IAJMOOJM_01660.
- N-Acetyl-D-glucosamine(anhydrous)N-Acetylmuramyl-tetrapeptide [periplasm] + hydron [periplasm] -> N-Acetyl-D-glucosamine(anhydrous)N-Acetylmuramyl-tetrapeptide [cytosol] + hydron [cytosol]. GlcNAc-anhMurNAc tetrapeptide transport in via proton symport (periplasm), encoded by IAJMOOJM_01660.
- N-Acetyl-D-glucosamine(anhydrous)N-Acetylmuramic acid [periplasm] + hydron [periplasm] -> N-Acetyl-D-glucosamine(anhydrous)N-Acetylmuramic acid [cytosol] + hydron [cytosol]. GlcNAc-anhMurNAc transport in via proton symport (periplasm), encoded by IAJMOOJM_01660.
- Coprogen unloaded (no Fe(III)) [cytosol] + hydron [periplasm] -> Coprogen unloaded (no Fe(III)) [periplasm] + hydron [cytosol]. Coprogen unloaded secretion, no gene assigned.
- Coprogen unloaded (no Fe(III)) [periplasm] + hydron [periplasm] -> Coprogen unloaded (no Fe(III)) [extracellular space] + hydron [cytosol]. Coprogen unloaded secretion (extracellular), no gene assigned.
- Ferrichrome [extracellular space] + hydron [periplasm] -> Ferrichrome [periplasm] + hydron [cytosol]. Ferrichrome transport via ton system (extracellular), encoded by IAJMOOJM_00787 and IAJMOOJM_03536 and IAJMOOJM_03535 and IAJMOOJM_01935.
- ATP(4-) [cytosol] + Ferrichrome [periplasm] + H2O [cytosol] -> ADP(3-) [cytosol] + Ferrichrome [cytosol] + hydron [cytosol] + phosphate [cytosol]. Ferrichrome transport via ABC system (periplasm), encoded by IAJMOOJM_01932 and IAJMOOJM_01933 and IAJMOOJM_01934.
- Aerobactin [extracellular space] + hydron [periplasm] -> Aerobactin [periplasm] + hydron [cytosol]. Aerobactin transport via ton system (extracellular), no gene assigned.
- Aerobactin [periplasm] + ATP(4-) [cytosol] + H2O [cytosol] -> ADP(3-) [cytosol] + Aerobactin [cytosol] + hydron [cytosol] + phosphate [cytosol]. Aerobactin transport via ABC system (periplasm), encoded by IAJMOOJM_01934 and IAJMOOJM_01932 and IAJMOOJM_01933.
- Fe(III)hydroxamate [extracellular space] + hydron [periplasm] -> Fe(III)hydroxamate [periplasm] + hydron [cytosol]. Fe(III)hydroxamine transport via ton system (extracellular), encoded by IAJMOOJM_00787 and IAJMOOJM_03536 and IAJMOOJM_03535 and IAJMOOJM_01935.
- ATP(4-) [cytosol] + Fe(III)hydroxamate [periplasm] + H2O [cytosol] -> ADP(3-) [cytosol] + Fe(III)hydroxamate [cytosol] + hydron [cytosol] + phosphate [cytosol]. Ferric-dicitrate transport via ABC system (periplasm), encoded by IAJMOOJM_01934 and IAJMOOJM_01933 and IAJMOOJM_01932.
- Fe(III)hydoxamate, unloaded [cytosol] + hydron [periplasm] -> Fe(III)hydoxamate, unloaded [periplasm] + hydron [cytosol]. Fe(III)hydroxamate unloaded secretion, no gene assigned.
- Ferric 2,3-dihydroxybenzoylserine [extracellular space] + hydron [periplasm] -> Ferric 2,3-dihydroxybenzoylserine [periplasm] + hydron [cytosol]. Ferric 2,3-dihydroxybenzoylserine transport via ton system (extracellular), encoded by (IAJMOOJM_00787 and IAJMOOJM_03536 and IAJMOOJM_03535 and IAJMOOJM_01309) or (IAJMOOJM_00787 and IAJMOOJM_03536 and IAJMOOJM_03535 and IAJMOOJM_04346).
- Generic ferrioxamine-Fe-III [extracellular space] + hydron [periplasm] -> Generic ferrioxamine-Fe-III [periplasm] + hydron [cytosol]. Ferroxamine transport via ton system (extracellular), encoded by IAJMOOJM_01935 and IAJMOOJM_00787 and IAJMOOJM_03536 and IAJMOOJM_03535.
- ATP(4-) [cytosol] + Generic ferrioxamine-Fe-III [periplasm] + H2O [cytosol] -> ADP(3-) [cytosol] + Generic ferrioxamine-Fe-III [cytosol] + hydron [cytosol] + phosphate [cytosol]. Ferroxamine transport via ABC system (periplasm), encoded by IAJMOOJM_01933 and IAJMOOJM_01932 and IAJMOOJM_01934.
- 2,3-diaminopropionate [periplasm] + hydron [periplasm] -> 2,3-diaminopropionate [cytosol] + hydron [cytosol]. 2,3-diaminopropionate transport in via proton symport, no gene assigned.
- Fusidic acid [periplasm] + hydron [periplasm] -> Fusidic acid [extracellular space] + hydron [cytosol]. Fusidic acid transport via TolC system, encoded by (IAJMOOJM_01631 and IAJMOOJM_03497 and IAJMOOJM_01632) or (IAJMOOJM_01631 and IAJMOOJM_03497 and IAJMOOJM_04058).
- Fusidic acid [extracellular space] <-> Fusidic acid [periplasm]. Fusidic acid transport via diffusion (extracellular to periplasm), encoded by IAJMOOJM_04284 or IAJMOOJM_01135 or IAJMOOJM_00692 or IAJMOOJM_01806.
- hydron [periplasm] + 3H-indole [periplasm] -> hydron [cytosol] + 3H-indole [cytosol]. Indole transport via proton symport, irreversible (periplasm), encoded by IAJMOOJM_03371.
- hydron [periplasm] + 1-O-methyl-Beta-D-glucuronate [periplasm] -> hydron [cytosol] + 1-O-methyl-Beta-D-glucuronate [cytosol]. 1-O-methyl-Beta-D-glucuronate transport via proton symport (periplasm), encoded by IAJMOOJM_00498.
- Fe(III)dicitrate [extracellular space] + hydron [periplasm] -> Fe(III)dicitrate [periplasm] + hydron [cytosol]. Ferric-dicitrate transport via ton system (extracellular), encoded by GAP.
- ATP(4-) [cytosol] + Fe(III)dicitrate [periplasm] + H2O [cytosol] -> ADP(3-) [cytosol] + 2 citrate(3-) [cytosol] + iron(3+) [cytosol] + hydron [cytosol] + phosphate [cytosol]. Iron transport from ferric-dicitrate via ABC system (periplasm), encoded by GAP.
- menaquinol-8 [cytosol] + nitrate [periplasm] -> H2O [periplasm] + menaquinone-8 [cytosol] + nitrite [periplasm]. Nitrate reductase (Menaquinol-8) (periplasm), encoded by IAJMOOJM_04293 and IAJMOOJM_04296 and IAJMOOJM_04297.
- L-ascorbic acid [periplasm] + phosphonatoenolpyruvate [cytosol] -> L-ascorbate-6-phosphate [cytosol] + pyruvate [cytosol]. L-ascorbate transport via PEP:Pyr PTS (periplasm), encoded by IAJMOOJM_02266 and IAJMOOJM_02268 and IAJMOOJM_04106 and IAJMOOJM_04105 and IAJMOOJM_02267.
- Maltotriose [extracellular space] -> Maltotriose [periplasm]. Maltotriose transport via diffusion (extracellular to periplasm) irreversible, encoded by IAJMOOJM_02422.
- ATP(4-) [cytosol] + H2O [cytosol] + Maltotriose [periplasm] -> ADP(3-) [cytosol] + hydron [cytosol] + Maltotriose [cytosol] + phosphate [cytosol]. Maltotriose transport via ABC system (periplasm), encoded by IAJMOOJM_02424 and IAJMOOJM_02423 and IAJMOOJM_02425 and IAJMOOJM_02426.
- Maltotetraose [extracellular space] -> Maltotetraose [periplasm]. MaltotetraoseMaltotriose transport via diffusion (extracellular to periplasm) irreversible, encoded by IAJMOOJM_02422.
- ATP(4-) [cytosol] + H2O [cytosol] + Maltotetraose [periplasm] -> ADP(3-) [cytosol] + hydron [cytosol] + Maltotetraose [cytosol] + phosphate [cytosol]. Maltotetraose transport via ABC system (periplasm), encoded by IAJMOOJM_02425 and IAJMOOJM_02426 and IAJMOOJM_02424 and IAJMOOJM_02423.
- Maltopentaose [extracellular space] -> Maltopentaose [periplasm]. MaltopentaoseMaltotriose transport via diffusion (extracellular to periplasm) irreversible, encoded by IAJMOOJM_02422.
- ATP(4-) [cytosol] + H2O [cytosol] + Maltopentaose [periplasm] -> ADP(3-) [cytosol] + hydron [cytosol] + Maltopentaose [cytosol] + phosphate [cytosol]. Maltopentaose transport via ABC system (periplasm), encoded by IAJMOOJM_02423 and IAJMOOJM_02426 and IAJMOOJM_02425 and IAJMOOJM_02424.
- Thiosulfate [extracellular space] <-> Thiosulfate [periplasm]. Thiosulfate transport via diffusion (extracellular to periplasm), encoded by IAJMOOJM_01806 or IAJMOOJM_01135 or IAJMOOJM_00692 or IAJMOOJM_04284.
- ATP(4-) [cytosol] + H2O [cytosol] + Thiosulfate [periplasm] -> ADP(3-) [cytosol] + hydron [cytosol] + phosphate [cytosol] + Thiosulfate [cytosol]. Thiosulfate transport via ABC system (periplasm), encoded by (IAJMOOJM_04096 and IAJMOOJM_04097 and IAJMOOJM_04095 and IAJMOOJM_02557) or (IAJMOOJM_04097 and IAJMOOJM_04094 and IAJMOOJM_04095 and IAJMOOJM_04096).
- ATP(4-) [cytosol] + H2O [cytosol] + Cold adapted KDO(2)-lipid (A) [cytosol] -> ADP(3-) [cytosol] + hydron [cytosol] + Cold adapted KDO(2)-lipid (A) [periplasm] + phosphate [cytosol]. Lipid (cold) A transport via ABC system (periplasm), encoded by IAJMOOJM_01150.
- ATP(4-) [cytosol] + H2O [cytosol] + Cold adapted KDO(2)-lipid (A) [periplasm] -> ADP(3-) [cytosol] + hydron [cytosol] + Cold adapted KDO(2)-lipid (A) [extracellular space] + phosphate [cytosol]. Cold lipid A transport via ABC system (periplasm to extracellular), encoded by IAJMOOJM_02195 and IAJMOOJM_02196 and IAJMOOJM_03333 and IAJMOOJM_03331 and IAJMOOJM_03332 and IAJMOOJM_02030 and IAJMOOJM_01477.
- D-Methionine [extracellular space] <-> D-Methionine [periplasm]. D-methionine transport via diffusion (extracellular to periplasm), encoded by IAJMOOJM_01806 or IAJMOOJM_01135 or IAJMOOJM_00692 or IAJMOOJM_04284.
- ATP(4-) [cytosol] + H2O [cytosol] + D-Methionine [periplasm] -> ADP(3-) [cytosol] + hydron [cytosol] + D-Methionine [cytosol] + phosphate [cytosol]. D-methionine transport via ABC system (periplasm), encoded by IAJMOOJM_01887 and IAJMOOJM_01886 and IAJMOOJM_01888.
- 1,4-alpha-D-glucan [extracellular space] -> 1,4-alpha-D-glucan [periplasm]. 1,4-alpha-D-glucan transport via diffusion (extracellular to periplasm) irreversible, encoded by IAJMOOJM_02422.
- 1,4-alpha-D-glucan [periplasm] + ATP(4-) [cytosol] + H2O [cytosol] -> 1,4-alpha-D-glucan [cytosol] + ADP(3-) [cytosol] + hydron [cytosol] + phosphate [cytosol]. 1,4-alpha-D-glucan transport via ABC system (periplasm), encoded by IAJMOOJM_02426 and IAJMOOJM_02424 and IAJMOOJM_02423 and IAJMOOJM_02425.
- L-alanine-D-glutamate-meso-2,6-diaminoheptanedioate-D-alanine [extracellular space] <-> L-alanine-D-glutamate-meso-2,6-diaminoheptanedioate-D-alanine [periplasm]. LalaDgluMdapDala (pentapeptide) transport via diffusion (extracellular to periplasm), encoded by IAJMOOJM_01806 or IAJMOOJM_01135 or IAJMOOJM_00692 or IAJMOOJM_04284.
- L-alanine-D-glutamate-meso-2,6-diaminoheptanedioate-D-alanine [periplasm] + ATP(4-) [cytosol] + H2O [cytosol] -> L-alanine-D-glutamate-meso-2,6-diaminoheptanedioate-D-alanine [cytosol] + ADP(3-) [cytosol] + hydron [cytosol] + phosphate [cytosol]. Tetrapeptide (LalaDgluMdapDala) transport via ABC system (periplasm), encoded by (IAJMOOJM_00797 and IAJMOOJM_00793 and IAJMOOJM_00796 and IAJMOOJM_00795 and IAJMOOJM_00794) or (IAJMOOJM_04323 and IAJMOOJM_04320 and IAJMOOJM_04322 and IAJMOOJM_04321).
- L-alanine-D-glutamate-meso-2,6-diaminoheptanedioate [extracellular space] <-> L-alanine-D-glutamate-meso-2,6-diaminoheptanedioate [periplasm]. LalaDgluMdap (tripeptide) transport via diffusion (extracellular to periplasm), encoded by IAJMOOJM_01806 or IAJMOOJM_01135 or IAJMOOJM_00692 or IAJMOOJM_04284.
- L-alanine-D-glutamate-meso-2,6-diaminoheptanedioate [periplasm] + ATP(4-) [cytosol] + H2O [cytosol] -> L-alanine-D-glutamate-meso-2,6-diaminoheptanedioate [cytosol] + ADP(3-) [cytosol] + hydron [cytosol] + phosphate [cytosol]. Tripeptide (LalaDgluMdap) transport via ABC system (periplasm), encoded by (IAJMOOJM_00795 and IAJMOOJM_00793 and IAJMOOJM_00796 and IAJMOOJM_00709 and IAJMOOJM_00794) or (IAJMOOJM_04323 and IAJMOOJM_04320 and IAJMOOJM_04322 and IAJMOOJM_04321) or (IAJMOOJM_00795 and IAJMOOJM_00793 and IAJMOOJM_00794 and IAJMOOJM_00796 and IAJMOOJM_00797).
- N-Acetyl-D-glucosamine(anhydrous)N-Acetylmuramic acid [extracellular space] <-> N-Acetyl-D-glucosamine(anhydrous)N-Acetylmuramic acid [periplasm]. GlcNAc-anhMurNAc transport via diffusion (extracellular to periplasm), encoded by IAJMOOJM_01806 or IAJMOOJM_01135 or IAJMOOJM_00692 or IAJMOOJM_04284.
- Undecaprenyl phosphate-4-amino-4-deoxy-L-arabinose [cytosol] -> Undecaprenyl phosphate-4-amino-4-deoxy-L-arabinose [periplasm]. Transport (cytoplasm to periplasm), encoded by IAJMOOJM_04245 and IAJMOOJM_04246.
- 2-Acyl-sn-glycero-3-phosphoethanolamine (n-C12:0) [periplasm] -> 2-Acyl-sn-glycero-3-phosphoethanolamine (n-C12:0) [cytosol]. 2-Acyl-sn-glycero-3-phosphoethanolamine (n-C12:0) transporter via facilitated diffusion (periplasm), encoded by IAJMOOJM_03734.
- 2-dodecanoyl-sn-glycerol 3-phosphate [periplasm] -> 2-dodecanoyl-sn-glycerol 3-phosphate [cytosol]. 2-Acyl-sn-glycero-3-phosphatidate (n-C12:0) transporter via facilitated diffusion (periplasm), encoded by IAJMOOJM_03734.
- 2-Acyl-sn-glycero-3-phosphoglycerol (n-C18:0) [periplasm] -> 2-Acyl-sn-glycero-3-phosphoglycerol (n-C18:0) [cytosol]. 2-Acyl-sn-glycero-3-phosphoglycerol (n-C18:0) transporter via facilitated diffusion (periplasm), encoded by IAJMOOJM_03734.
- 2-Acyl-sn-glycero-3-phosphoglycerol (n-C14:1) [periplasm] -> 2-Acyl-sn-glycero-3-phosphoglycerol (n-C14:1) [cytosol]. 2-Acyl-sn-glycero-3-phosphoglycerol (n-C14:1) transporter via facilitated diffusion (periplasm), encoded by IAJMOOJM_03734.
- 2-Acyl-sn-glycero-3-phosphoglycerol (n-C16:1) [periplasm] -> 2-Acyl-sn-glycero-3-phosphoglycerol (n-C16:1) [cytosol]. 2-Acyl-sn-glycero-3-phosphoglycerol (n-C16:1) transporter via facilitated diffusion (periplasm), encoded by IAJMOOJM_03734.
- 2-Acyl-sn-glycero-3-phosphoglycerol (n-C18:1) [periplasm] -> 2-Acyl-sn-glycero-3-phosphoglycerol (n-C18:1) [cytosol]. 2-Acyl-sn-glycero-3-phosphoglycerol (n-C18:1) transporter via facilitated diffusion (periplasm), encoded by IAJMOOJM_03734.
- ATP(4-) [cytosol] + H2O [cytosol] + Phosphatidylglycerol (dihexadec-9-enoyl, n-C16:1) [cytosol] -> ADP(3-) [cytosol] + hydron [cytosol] + Phosphatidylglycerol (dihexadec-9-enoyl, n-C16:1) [periplasm] + phosphate [cytosol]. Phosphatidylglycerol transport via ABC system (n-C16:1, periplasm), encoded by IAJMOOJM_01150.
- ATP(4-) [cytosol] + H2O [cytosol] + Phosphatidylglycerophosphate (didodecanoyl, n-C12:0) [cytosol] -> ADP(3-) [cytosol] + hydron [cytosol] + Phosphatidylglycerophosphate (didodecanoyl, n-C12:0) [periplasm] + phosphate [cytosol]. Phosphatidylglycerophosphate transport via ABC system (n-C12:0, periplasm), encoded by IAJMOOJM_01150.
- ATP(4-) [cytosol] + H2O [cytosol] + Phosphatidylglycerophosphate (dihexadec-9-enoyl, n-C16:1) [cytosol] -> ADP(3-) [cytosol] + hydron [cytosol] + Phosphatidylglycerophosphate (dihexadec-9-enoyl, n-C16:1) [periplasm] + phosphate [cytosol]. Phosphatidylglycerophosphate transport via ABC system (n-C16:1, periplasm), encoded by IAJMOOJM_01150.
- ATP(4-) [cytosol] + H2O [cytosol] + Phosphatidylglycerophosphate (dioctadec-11-enoyl, n-C18:1) [cytosol] -> ADP(3-) [cytosol] + hydron [cytosol] + Phosphatidylglycerophosphate (dioctadec-11-enoyl, n-C18:1) [periplasm] + phosphate [cytosol]. Phosphatidylglycerophosphate transport via ABC system (n-C18:1, periplasm), encoded by IAJMOOJM_01150.
- ATP(4-) [cytosol] + H2O [cytosol] + 1,2-didodecanoyl-sn-glycerol 3-phosphate [cytosol] -> ADP(3-) [cytosol] + hydron [cytosol] + 1,2-didodecanoyl-sn-glycerol 3-phosphate [periplasm] + phosphate [cytosol]. Phosphatidate transport via ABC system (n-C12:0, periplasm), encoded by IAJMOOJM_01150.
- ATP(4-) [cytosol] + H2O [cytosol] + 1,2-dioctadec-11-enoyl-sn-glycerol 3-phosphate [cytosol] -> ADP(3-) [cytosol] + hydron [cytosol] + 1,2-dioctadec-11-enoyl-sn-glycerol 3-phosphate [periplasm] + phosphate [cytosol]. Phosphatidate transport via ABC system (n-C18:1, periplasm), encoded by IAJMOOJM_01150.
- 2-Acyl-sn-glycero-3-phosphoglycerol (n-C14:0) [periplasm] -> 2-Acyl-sn-glycero-3-phosphoglycerol (n-C14:0) [cytosol]. 2-Acyl-sn-glycero-3-phosphoglycerol (n-C14:0) transporter via facilitated diffusion (periplasm), encoded by IAJMOOJM_03734.
- 2-Acyl-sn-glycero-3-phosphoglycerol (n-C16:0) [periplasm] -> 2-Acyl-sn-glycero-3-phosphoglycerol (n-C16:0) [cytosol]. 2-Acyl-sn-glycero-3-phosphoglycerol (n-C16:0) transporter via facilitated diffusion (periplasm), encoded by IAJMOOJM_03734.
- ATP(4-) [cytosol] + H2O [cytosol] + Phosphatidylglycerol (dihexadecanoyl, n-C16:0) [cytosol] -> ADP(3-) [cytosol] + hydron [cytosol] + Phosphatidylglycerol (dihexadecanoyl, n-C16:0) [periplasm] + phosphate [cytosol]. Phosphatidylglycerol transport via ABC system (n-C16:0, periplasm), encoded by IAJMOOJM_01150.
- ATP(4-) [cytosol] + H2O [cytosol] + Phosphatidylglycerophosphate (ditetradecanoyl, n-C14:0) [cytosol] -> ADP(3-) [cytosol] + hydron [cytosol] + Phosphatidylglycerophosphate (ditetradecanoyl, n-C14:0) [periplasm] + phosphate [cytosol]. Phosphatidylglycerophosphate transport via ABC system (n-C14:0, periplasm), encoded by IAJMOOJM_01150.
- Maltohexaose [extracellular space] -> Maltohexaose [periplasm]. Maltohexaose transport via diffusion (extracellular to periplasm) irreversible, encoded by IAJMOOJM_02422.
- ATP(4-) [cytosol] + H2O [cytosol] + Maltohexaose [periplasm] -> ADP(3-) [cytosol] + hydron [cytosol] + Maltohexaose [cytosol] + phosphate [cytosol]. Maltohexaose transport via ABC system (periplasm), encoded by IAJMOOJM_02424 and IAJMOOJM_02426 and IAJMOOJM_02425 and IAJMOOJM_02423.
- 2,3-diaminopropionate [extracellular space] <-> 2,3-diaminopropionate [periplasm]. 2,3-diaminopropionate transport via diffusion, encoded by IAJMOOJM_01806 or IAJMOOJM_01135 or IAJMOOJM_00692 or IAJMOOJM_04284.
- 2 undecaprenyldiphospho-N-acetyl-(N-acetylglucosaminyl)muramoyl-L-alanyl-D-gamma-glutamyl-meso-2,6-diaminopimeloyl-D-alanyl-D-alanine(4-) [cytosol] -> 2 hydron [cytosol] + Two linked disacharide pentapeptide murein units (uncrosslinked, middle of chain) [periplasm] + 2 ditrans,polycis-undecaprenyl diphosphate(3-) [cytosol]. Murein polymerizing transglycosylase, encoded by (IAJMOOJM_00953 and IAJMOOJM_01995 and IAJMOOJM_03324) or (IAJMOOJM_03135 and IAJMOOJM_00953 and IAJMOOJM_01995) or (IAJMOOJM_04004 and IAJMOOJM_00953 and IAJMOOJM_01995) or (IAJMOOJM_01936 and IAJMOOJM_00953 and IAJMOOJM_01995).
- Two linked disacharide pentapeptide murein units (uncrosslinked, middle of chain) [periplasm] + undecaprenyldiphospho-N-acetyl-(N-acetylglucosaminyl)muramoyl-L-alanyl-D-gamma-glutamyl-meso-2,6-diaminopimeloyl-D-alanyl-D-alanine(4-) [cytosol] -> hydron [cytosol] + Three linked disacharide pentapeptide murein units (uncrosslinked, middle of chain) [periplasm] + ditrans,polycis-undecaprenyl diphosphate(3-) [cytosol]. Murein polymerizing transglycosylase 2 (three linked units), encoded by (IAJMOOJM_01936 and IAJMOOJM_00953 and IAJMOOJM_01995) or (IAJMOOJM_00953 and IAJMOOJM_01995 and IAJMOOJM_03324) or (IAJMOOJM_03135 and IAJMOOJM_00953 and IAJMOOJM_01995) or (IAJMOOJM_04004 and IAJMOOJM_00953 and IAJMOOJM_01995).
- D-glucopyranose [extracellular space] <-> D-glucopyranose [periplasm]. glucose transport via diffusion (extracellular to periplasm), encoded by IAJMOOJM_01806 or IAJMOOJM_01135 or IAJMOOJM_00692 or IAJMOOJM_04284.
- ATP(4-) [cytosol] + Core oligosaccharide lipid A [cytosol] + H2O [cytosol] -> ADP(3-) [cytosol] + Core oligosaccharide lipid A [periplasm] + hydron [cytosol] + phosphate [cytosol]. Core oligosaccharide lipid A transport via ABC system (periplasm), encoded by IAJMOOJM_01150.
- ATP(4-) [cytosol] + Core oligosaccharide lipid A [periplasm] + H2O [cytosol] -> ADP(3-) [cytosol] + Core oligosaccharide lipid A [extracellular space] + hydron [cytosol] + phosphate [cytosol]. Core oligosaccharide lipid A transport via ABC system (periplasm to extracellular), encoded by IAJMOOJM_01477 and IAJMOOJM_03332 and IAJMOOJM_02195 and IAJMOOJM_03331 and IAJMOOJM_03333 and IAJMOOJM_02030 and IAJMOOJM_02196.
- ATP(4-) [cytosol] + H2O [cytosol] + Phosphatidylethanolamine (ditetradec-7-enoyl, n-C14:1) [cytosol] -> ADP(3-) [cytosol] + hydron [cytosol] + Phosphatidylethanolamine (ditetradec-7-enoyl, n-C14:1) [periplasm] + phosphate [cytosol]. Phosphatidylethanolamine transport via ABC system (n-C14:1, periplasm), encoded by IAJMOOJM_01150.
- ATP(4-) [cytosol] + H2O [cytosol] + Phosphatidylethanolamine (dihexadec-9enoyl, n-C16:1) [cytosol] -> ADP(3-) [cytosol] + hydron [cytosol] + Phosphatidylethanolamine (dihexadec-9enoyl, n-C16:1) [periplasm] + phosphate [cytosol]. Phosphatidylethanolamine transport via ABC system (n-C16:1, periplasm), encoded by IAJMOOJM_01150.
- ATP(4-) [cytosol] + H2O [cytosol] + Phosphatidylglycerol (ditetradecanoyl, n-C14:0) [cytosol] -> ADP(3-) [cytosol] + hydron [cytosol] + Phosphatidylglycerol (ditetradecanoyl, n-C14:0) [periplasm] + phosphate [cytosol]. Phosphatidylglycerol transport via ABC system (n-C14:0, periplasm), encoded by IAJMOOJM_01150.
- ATP(4-) [cytosol] + H2O [cytosol] + Phosphatidylglycerol (ditetradec-7-enoyl, n-C14:1) [cytosol] -> ADP(3-) [cytosol] + hydron [cytosol] + Phosphatidylglycerol (ditetradec-7-enoyl, n-C14:1) [periplasm] + phosphate [cytosol]. Phosphatidylglycerol transport via ABC system (n-C14:1, periplasm), encoded by IAJMOOJM_01150.
- ATP(4-) [cytosol] + H2O [cytosol] + Phosphatidylglycerol (dioctadecanoyl, n-C18:0) [cytosol] -> ADP(3-) [cytosol] + hydron [cytosol] + Phosphatidylglycerol (dioctadecanoyl, n-C18:0) [periplasm] + phosphate [cytosol]. Phosphatidylglycerol transport via ABC system (n-C18:0, periplasm), encoded by IAJMOOJM_01150.
- ATP(4-) [cytosol] + H2O [cytosol] + Phosphatidylglycerol (dioctadec-11-enoyl, n-C18:1) [cytosol] -> ADP(3-) [cytosol] + hydron [cytosol] + Phosphatidylglycerol (dioctadec-11-enoyl, n-C18:1) [periplasm] + phosphate [cytosol]. Phosphatidylglycerol transport via ABC system (n-C18:1, periplasm), encoded by IAJMOOJM_01150.
- ATP(4-) [cytosol] + H2O [cytosol] + Phosphatidylglycerophosphate (ditetradec-7-enoyl, n-C14:1) [cytosol] -> ADP(3-) [cytosol] + hydron [cytosol] + Phosphatidylglycerophosphate (ditetradec-7-enoyl, n-C14:1) [periplasm] + phosphate [cytosol]. Phosphatidylglycerophosphate transport via ABC system (n-C14:1, periplasm), encoded by IAJMOOJM_01150.
- ATP(4-) [cytosol] + H2O [cytosol] + Phosphatidylglycerophosphate (dihexadecanoyl, n-C16:0) [cytosol] -> ADP(3-) [cytosol] + hydron [cytosol] + Phosphatidylglycerophosphate (dihexadecanoyl, n-C16:0) [periplasm] + phosphate [cytosol]. Phosphatidylglycerophosphate transport via ABC system (n-C16:0, periplasm), encoded by IAJMOOJM_01150.
- ATP(4-) [cytosol] + H2O [cytosol] + Phosphatidylglycerophosphate (dioctadecanoyl, n-C18:0) [cytosol] -> ADP(3-) [cytosol] + hydron [cytosol] + Phosphatidylglycerophosphate (dioctadecanoyl, n-C18:0) [periplasm] + phosphate [cytosol]. Phosphatidylglycerophosphate transport via ABC system (n-C18:0, periplasm), encoded by IAJMOOJM_01150.
- ATP(4-) [cytosol] + H2O [cytosol] + Phosphatidylglycerol (didodecanoyl, n-C12:0) [cytosol] -> ADP(3-) [cytosol] + hydron [cytosol] + Phosphatidylglycerol (didodecanoyl, n-C12:0) [periplasm] + phosphate [cytosol]. Phosphatidylglycerol transport via ABC system (n-C12:0, periplasm), encoded by IAJMOOJM_01150.
- ATP(4-) [cytosol] + H2O [cytosol] + Phosphatidylethanolamine (ditetradecanoyl, n-C14:0) [cytosol] -> ADP(3-) [cytosol] + hydron [cytosol] + Phosphatidylethanolamine (ditetradecanoyl, n-C14:0) [periplasm] + phosphate [cytosol]. Phosphatidylethanolamine transport via ABC system (n-C14:0, periplasm), encoded by IAJMOOJM_01150.
- 2-Acyl-sn-glycero-3-phosphoethanolamine (n-C14:1) [periplasm] -> 2-Acyl-sn-glycero-3-phosphoethanolamine (n-C14:1) [cytosol]. 2-Acyl-sn-glycero-3-phosphoethanolamine (n-C14:1) transporter via facilitated diffusion (periplasm), encoded by IAJMOOJM_03734.
- 2-Acyl-sn-glycero-3-phosphoethanolamine (n-C16:1) [periplasm] -> 2-Acyl-sn-glycero-3-phosphoethanolamine (n-C16:1) [cytosol]. 2-Acyl-sn-glycero-3-phosphoethanolamine (n-C16:1) transporter via facilitated diffusion (periplasm), encoded by IAJMOOJM_03734.
- 2-hexadec-9-enoyl-sn-glycerol 3-phosphate [periplasm] -> 2-hexadec-9-enoyl-sn-glycerol 3-phosphate [cytosol]. 2-Acyl-sn-glycero-3-phosphatidate (n-C16:1) transporter via facilitated diffusion (periplasm), encoded by IAJMOOJM_03734.
- 2-octadec-11-enoyl-sn-glycerol 3-phosphate [periplasm] -> 2-octadec-11-enoyl-sn-glycerol 3-phosphate [cytosol]. 2-Acyl-sn-glycero-3-phosphatidate (n-C18:1) transporter via facilitated diffusion (periplasm), encoded by IAJMOOJM_03734.
- 2-Acyl-sn-glycero-3-phosphoglycerol (n-C12:0) [periplasm] -> 2-Acyl-sn-glycero-3-phosphoglycerol (n-C12:0) [cytosol]. 2-Acyl-sn-glycero-3-phosphoglycerol (n-C12:0) transporter via facilitated diffusion (periplasm), encoded by IAJMOOJM_03734.
- ATP(4-) [cytosol] + H2O [cytosol] + 1,2-ditetradec-7-enoyl-sn-glycerol 3-phosphate [cytosol] -> ADP(3-) [cytosol] + hydron [cytosol] + 1,2-ditetradec-7-enoyl-sn-glycerol 3-phosphate [periplasm] + phosphate [cytosol]. Phosphatidate transport via ABC system (n-C14:1, periplasm), encoded by IAJMOOJM_01150.
- ATP(4-) [cytosol] + H2O [cytosol] + 1,2-dihexadec-9-enoyl-sn-glycerol 3-phosphate [cytosol] -> ADP(3-) [cytosol] + hydron [cytosol] + 1,2-dihexadec-9-enoyl-sn-glycerol 3-phosphate [periplasm] + phosphate [cytosol]. Phosphatidate transport via ABC system (n-C16:1, periplasm), encoded by IAJMOOJM_01150.
- ATP(4-) [cytosol] + H2O [cytosol] + 1,2-dioctadecanoyl-sn-glycerol 3-phosphate [cytosol] -> ADP(3-) [cytosol] + hydron [cytosol] + 1,2-dioctadecanoyl-sn-glycerol 3-phosphate [periplasm] + phosphate [cytosol]. Phosphatidate transport via ABC system (n-C18:0, periplasm), encoded by IAJMOOJM_01150.
- ATP(4-) [cytosol] + H2O [cytosol] + Phosphatidylethanolamine (didodecanoyl, n-C12:0) [cytosol] -> ADP(3-) [cytosol] + hydron [cytosol] + Phosphatidylethanolamine (didodecanoyl, n-C12:0) [periplasm] + phosphate [cytosol]. Phosphatidylethanolamine transport via ABC system (n-C12:0, periplasm), encoded by IAJMOOJM_01150.
- Periplasmic protein disulfide isomerase I (reduced) [periplasm] + ubiquinone-8 [cytosol] -> Periplasmic protein disulfide isomerase I (oxidized) [periplasm] + ubiquinol-8 [cytosol]. DsbA protein reoxidation reaction (aerobic), encoded by IAJMOOJM_00860 and IAJMOOJM_02627.
- Protein disulfide isomerase II (oxidized) [periplasm] + Fused thiol:disulfide interchange protein (reduced) [cytosol] -> Protein disulfide isomerase II (reduced) [periplasm] + Fused thiol:disulfide interchange protein (oxidized) [cytosol]. Thiol:disulfide reductase (DsbC), encoded by IAJMOOJM_03658 and IAJMOOJM_02328.
- 2-Acyl-sn-glycero-3-phosphoethanolamine (n-C18:1) [periplasm] -> 2-Acyl-sn-glycero-3-phosphoethanolamine (n-C18:1) [cytosol]. 2-Acyl-sn-glycero-3-phosphoethanolamine (n-C18:1) transporter via facilitated diffusion (periplasm), encoded by IAJMOOJM_03734.
- 2-tetradecanoyl-sn-glycerol 3-phosphate [periplasm] -> 2-tetradecanoyl-sn-glycerol 3-phosphate [cytosol]. 2-Acyl-sn-glycero-3-phosphatidate (n-C14:0) transporter via facilitated diffusion (periplasm), encoded by IAJMOOJM_03734.
- 2-hexadecanoyl-sn-glycerol 3-phosphate [periplasm] -> 2-hexadecanoyl-sn-glycerol 3-phosphate [cytosol]. 2-Acyl-sn-glycero-3-phosphatidate (n-C16:0) transporter via facilitated diffusion (periplasm), encoded by IAJMOOJM_03734.
- 2-octadecanoyl-sn-glycerol 3-phosphate [periplasm] -> 2-octadecanoyl-sn-glycerol 3-phosphate [cytosol]. 2-Acyl-sn-glycero-3-phosphatidate (n-C18:0) transporter via facilitated diffusion (periplasm), encoded by IAJMOOJM_03734.
- 2-tetradec-7-enoyl-sn-glycerol 3-phosphate [periplasm] -> 2-tetradec-7-enoyl-sn-glycerol 3-phosphate [cytosol]. 2-Acyl-sn-glycero-3-phosphatidate (n-C14:1) transporter via facilitated diffusion (periplasm), encoded by IAJMOOJM_03734.
- ATP(4-) [cytosol] + H2O [cytosol] + Phosphatidylethanolamine (dioctadec-11-enoyl, n-C18:1) [cytosol] -> ADP(3-) [cytosol] + hydron [cytosol] + Phosphatidylethanolamine (dioctadec-11-enoyl, n-C18:1) [periplasm] + phosphate [cytosol]. Phosphatidylethanolamine transport via ABC system (n-C18:1, periplasm), encoded by IAJMOOJM_01150.
- Fused thiol:disulfide interchange protein (reduced) [cytosol] + Periplasmic disulfide isomerase/thiol-disulphide oxidase (oxidized) [periplasm] -> Fused thiol:disulfide interchange protein (oxidized) [cytosol] + Periplasmic disulfide isomerase/thiol-disulphide oxidase (reduced) [periplasm]. Thiol:disulfide reductase (DsbG), encoded by IAJMOOJM_01513 and IAJMOOJM_02328.
- 4-Amino-4-deoxy-L-arabinose modified core oligosaccharide lipid A [periplasm] + ATP(4-) [cytosol] + H2O [cytosol] -> 4-Amino-4-deoxy-L-arabinose modified core oligosaccharide lipid A [extracellular space] + ADP(3-) [cytosol] + hydron [cytosol] + phosphate [cytosol]. Arabinose modified core oligosaccharide lipid A transport via ABC system (periplasm to extracellular), encoded by IAJMOOJM_02195 and IAJMOOJM_02196 and IAJMOOJM_03333 and IAJMOOJM_03331 and IAJMOOJM_03332 and IAJMOOJM_02030 and IAJMOOJM_01477.
- ATP(4-) [cytosol] + (enterobacterial common antigen)x4 core oligosaccharide lipid A [periplasm] + H2O [cytosol] -> ADP(3-) [cytosol] + (enterobacterial common antigen)x4 core oligosaccharide lipid A [extracellular space] + hydron [cytosol] + phosphate [cytosol]. Enterobacterial common antigen (x4) core oligosaccharide lipid A transport via ABC system (periplasm to extracellular), encoded by IAJMOOJM_02195 and IAJMOOJM_02196 and IAJMOOJM_03333 and IAJMOOJM_03331 and IAJMOOJM_03332 and IAJMOOJM_02030 and IAJMOOJM_01477.
- ATP(4-) [cytosol] + Core oligosaccharide lipid A diphosphate [periplasm] + H2O [cytosol] -> ADP(3-) [cytosol] + Core oligosaccharide lipid A diphosphate [extracellular space] + hydron [cytosol] + phosphate [cytosol]. Core oligosaccharide lipid A diphosphate transport via ABC system (periplasm to extracellular), encoded by IAJMOOJM_02195 and IAJMOOJM_02196 and IAJMOOJM_03333 and IAJMOOJM_03331 and IAJMOOJM_03332 and IAJMOOJM_02030 and IAJMOOJM_01477.
- ATP(4-) [cytosol] + 2-3-dihydroxybenzoylserine trimer-Fe-III [periplasm] + H2O [cytosol] -> ADP(3-) [cytosol] + 2-3-dihydroxybenzoylserine trimer-Fe-III [cytosol] + hydron [cytosol] + phosphate [cytosol]. 23dhbsz3 Fe III transport via ABC system periplasm, encoded by IAJMOOJM_01530 and IAJMOOJM_01529 and IAJMOOJM_01528 and IAJMOOJM_01526.
- FAD [cytosol] -> FAD [periplasm]. FAD transporter, periplasm, encoded by IAJMOOJM_00146.
- Poly-?-1,6-N-acetyl-D-glucosamine [cytosol] -> Poly-?-1,6-N-acetyl-D-glucosamine [periplasm]. Transport of poly-?-1,6-N-acetyl-D-glucosamine (poly-?-1,6-N-acetyl-D-glucosamine synthase), encoded by IAJMOOJM_01053 and IAJMOOJM_01052.
- FAD [periplasm] <-> FAD [extracellular space]. FAD transport, outer membrane, encoded by IAJMOOJM_01806 or IAJMOOJM_04284 or IAJMOOJM_00692 or IAJMOOJM_01135.
- 1-O-methyl-Beta-D-glucuronate [extracellular space] <-> 1-O-methyl-Beta-D-glucuronate [periplasm]. 1-O-methyl-Beta-D-glucuronate via diffusion (extracellular), encoded by IAJMOOJM_00692 or IAJMOOJM_01806 or IAJMOOJM_04284 or IAJMOOJM_01135.
- FMN [cytosol] -> FMN [periplasm]. FMN transporter, periplasm, encoded by IAJMOOJM_00146.
- FMN [periplasm] <-> FMN [extracellular space]. FMN transport, outer membrane, encoded by IAJMOOJM_01135 or IAJMOOJM_01806 or IAJMOOJM_04284 or IAJMOOJM_00692.
- manganese(2+) [cytosol] -> manganese(2+) [periplasm]. manganese transport in via permease (no H+), encoded by IAJMOOJM_00299.
- ATP(4-) [cytosol] + H2O [cytosol] + (O16 antigen)x4 core oligosaccharide lipid A [periplasm] -> ADP(3-) [cytosol] + hydron [cytosol] + (O16 antigen)x4 core oligosaccharide lipid A [extracellular space] + phosphate [cytosol]. O16 antigen (x4) core oligosaccharide lipid A transport via ABC system (periplasm to extracellular), encoded by IAJMOOJM_02195 and IAJMOOJM_02196 and IAJMOOJM_03333 and IAJMOOJM_03331 and IAJMOOJM_03332 and IAJMOOJM_02030 and IAJMOOJM_01477.
- ATP(4-) [cytosol] + Phosphoethanolamine KDO(2)-lipid (A) [periplasm] + H2O [cytosol] -> ADP(3-) [cytosol] + Phosphoethanolamine KDO(2)-lipid (A) [extracellular space] + hydron [cytosol] + phosphate [cytosol]. Phosphoethanolamine lipid A transport via ABC system (periplasm to extracellular), encoded by IAJMOOJM_02195 and IAJMOOJM_02196 and IAJMOOJM_03333 and IAJMOOJM_03331 and IAJMOOJM_03332 and IAJMOOJM_02030 and IAJMOOJM_01477.
- O16 antigen undecaprenyl diphosphate [cytosol] -> O16 antigen undecaprenyl diphosphate [periplasm]. O16 antigen (flippase, cytoplasm to periplasm), encoded by GAP.
- 1' Phosphoethanolamin lipidIVa [periplasm] -> Periplasmic lipid A binding protein [periplasm] + 1' Phosphoethanolamin lipidIVa [extracellular space]. Phosphoethanolamine lipid IVa transport via vector periplasm to extracellular, encoded by IAJMOOJM_00677 and IAJMOOJM_03637.

Genes: IAJMOOJM_01806, IAJMOOJM_01135, IAJMOOJM_00692, IAJMOOJM_04284, IAJMOOJM_04096, IAJMOOJM_04097, IAJMOOJM_04095, IAJMOOJM_02557, IAJMOOJM_04094, IAJMOOJM_04294, IAJMOOJM_04297, IAJMOOJM_04295, IAJMOOJM_04293, IAJMOOJM_04296, IAJMOOJM_00626, IAJMOOJM_00625, IAJMOOJM_00627, IAJMOOJM_00628, IAJMOOJM_00816, IAJMOOJM_00813, IAJMOOJM_00814, IAJMOOJM_00815, IAJMOOJM_04116, IAJMOOJM_01933, IAJMOOJM_01932, IAJMOOJM_01934, IAJMOOJM_01529, IAJMOOJM_01526, IAJMOOJM_01528, IAJMOOJM_01530, IAJMOOJM_02266, IAJMOOJM_02268, IAJMOOJM_04106, IAJMOOJM_04105, IAJMOOJM_02267, IAJMOOJM_00919, IAJMOOJM_00787, IAJMOOJM_03536, IAJMOOJM_03535, IAJMOOJM_01535, IAJMOOJM_02422, IAJMOOJM_01150, IAJMOOJM_02385, IAJMOOJM_02384, IAJMOOJM_02383, IAJMOOJM_02382, IAJMOOJM_00795, IAJMOOJM_00793, IAJMOOJM_00796, IAJMOOJM_00709, IAJMOOJM_00794, IAJMOOJM_04323, IAJMOOJM_04320, IAJMOOJM_04322, IAJMOOJM_04321, IAJMOOJM_00797, IAJMOOJM_01660, IAJMOOJM_02424, IAJMOOJM_02426, IAJMOOJM_02425, IAJMOOJM_02423, IAJMOOJM_01887, IAJMOOJM_01886, IAJMOOJM_01888, IAJMOOJM_01935, IAJMOOJM_04104, IAJMOOJM_04090, IAJMOOJM_04245, IAJMOOJM_04246, IAJMOOJM_03734, IAJMOOJM_01309, IAJMOOJM_04346, IAJMOOJM_00953, IAJMOOJM_01995, IAJMOOJM_03324, IAJMOOJM_03135, IAJMOOJM_04004, IAJMOOJM_01936, IAJMOOJM_00860, IAJMOOJM_02627, IAJMOOJM_03658, IAJMOOJM_02328, IAJMOOJM_01513, IAJMOOJM_02195, IAJMOOJM_02196, IAJMOOJM_03333, IAJMOOJM_03331, IAJMOOJM_03332, IAJMOOJM_02030, IAJMOOJM_01477, IAJMOOJM_01631, IAJMOOJM_03497, IAJMOOJM_01632, IAJMOOJM_04058, IAJMOOJM_00146, IAJMOOJM_01053, IAJMOOJM_01052, IAJMOOJM_03371, IAJMOOJM_00498, IAJMOOJM_00299, GAP, IAJMOOJM_00677, IAJMOOJM_03637